MetaCyc:methylglyoxal degradation VIII in an organism or community that the file does not name
Subsystem of Model Exported from COBRA Toolbox (emilpaulitz/PCM), a genome-scale metabolic model of an organism or community that the file does not name. It holds 6 reactions and 3 genes.

1. (R)-S-Lactoylglutathione hydrolase (R01736_EXP_1)
   H2O, water + (R)-S-Lactoylglutathione -> Glutathione + 2 H+, proton + (R)-Lactate  (chloroplast)
   Genes: ATSus_1_1G14970

2. (R)-S-Lactoylglutathione hydrolase (reversible) (R01736_REV_EXP_1)
   Glutathione + 2 H+, proton + (R)-Lactate -> H2O, water + (R)-S-Lactoylglutathione  (chloroplast)
   Genes: ATSus_1_1G14970

3. (R)-S-Lactoylglutathione hydrolase (R01736_EXP_2)
   H2O, water + (R)-S-Lactoylglutathione -> Glutathione + 2 H+, proton + (R)-Lactate  (chloroplast)
   Genes: ATSus_1_2G30410

4. (R)-S-Lactoylglutathione hydrolase (reversible) (R01736_REV_EXP_2)
   Glutathione + 2 H+, proton + (R)-Lactate -> H2O, water + (R)-S-Lactoylglutathione  (chloroplast)
   Genes: ATSus_1_2G30410

5. (R)-S-Lactoylglutathione methylglyoxal-lyase (isomerizing) (R02530)
   (R)-S-Lactoylglutathione -> Glutathione + H+, proton + Methylglyoxal  (chloroplast)
   Genes: ATSus_1_1G59590

6. (R)-S-Lactoylglutathione methylglyoxal-lyase (isomerizing) (reversible) (R02530_REV)
   Glutathione + H+, proton + Methylglyoxal -> (R)-S-Lactoylglutathione  (chloroplast)
   Genes: ATSus_1_1G59590

Genes: ATSus_1_1G14970, ATSus_1_2G30410, ATSus_1_1G59590